Path2Models BMID000000141769: Vitamin B6 metabolism
Organism: Acetobacter pasteurianus IFO 3283-32
9 reactions and 5 genes.
The model assigns no subsystems; reactions are grouped by the KEGG pathway of their KEGG reaction, so a group may be only a fragment of its pathway. Arrows are two-way because the pipeline did not curate directions.

1. Pyridoxamine:oxygen oxidoreductase (deaminating) (MNXR14875_i), EC 1.4.3.5
   H2O + dioxygen + pyridoxaminium(1+) <-> NH4(+) + hydrogen peroxide + pyridoxal  (intracellular)
   Genes: APA32_11510

2. Pyridoxamine-5'-phosphate:oxygen oxidoreductase (deaminating) (MNXR4532_i), EC 1.4.3.5
   H2O + pyridoxamine 5'-phosphate(1-) + dioxygen <-> NH4(+) + pyridoxal 5'-phosphate + hydrogen peroxide  (intracellular)
   Genes: APA32_11510

3. Pyridoxine 5-phosphate:oxygen oxidoreductase (MNXR4138_i), EC 1.4.3.5
   dioxygen + pyridoxine 5'-phosphate(2-) <-> pyridoxal 5'-phosphate + hydrogen peroxide  (intracellular)
   Genes: APA32_11510

4. Pyridoxine:oxygen oxidoreductase (deaminating) (MNXR4540_i), EC 1.1.3.12, 1.4.3.5
   dioxygen + pyridoxine <-> hydrogen peroxide + pyridoxal  (intracellular)
   Genes: APA32_11510

5. Pyridoxine:NADP+ 4-oxidoreductase (MNXR6914_i), EC 1.1.1.65
   H(+) + pyridoxal + NADPH <-> pyridoxine + NADP(+)  (intracellular)
   Genes: APA32_11510

6. NAD-dependent threonine 4-phosphate dehydrogenase (MNXR56517_i), EC 1.1.1.262
   2 H(+) + NADH(2-) + (2S)-2-amino-3-oxo-4-(phosphonatooxy)butanoate <-> 4-(phosphonooxy)-L-threonine + NAD(+)  (intracellular)
   Genes: APA32_21780

7. O-Phospho-4-hydroxy-L-threonine phospho-lyase (adding water) (MNXR239_i), EC 4.2.3.1
   H2O + 4-(phosphonooxy)-L-threonine <-> 4-hydroxy-L-threonine + phosphate  (intracellular)
   Genes: APA32_16770

8. O-Phospho-4-hydroxy-L-threonine:2-oxoglutarate aminotransferase (MNXR32039_i), EC 2.6.1.52
   2-oxoglutarate + 4-(phosphonooxy)-L-threonine <-> (R)-3-hydroxy-2-oxo-4-(phosphonatoooxy)butanoate + L-glutamate  (intracellular)
   Genes: APA32_00230

9. pyridoxine 5'-phosphate synthase (MNXR8716_i), EC 2.6.99.2
   H(+) + 2 H2O + pyridoxine 5'-phosphate(2-) + phosphate <-> 3-ammonio-2-oxopropyl phosphate(1-) + 1-deoxy-D-xylulose 5-phosphate(2-)  (intracellular)
   Genes: APA32_21790

Genes: APA32_11510, APA32_16770, APA32_21780, APA32_00230, APA32_21790